AGORA 1.03 Neisseria flavescens SK114: Vitamin B2 metabolism
Organism: Neisseria flavescens SK114
13 reactions and 12 genes.

1. 3,4-Dihydroxy-2-butanone-4-phosphate synthase, EC 4.1.99.12
   D-ribulose 5-phosphate(2-) => 3,4-dihydroxy-2-butanone 4-phosphate + Formate + H+  (cytosol)
   Genes: 596320.3.peg.152

2. riboflavin synthase, EC 2.5.1.78, 2.5.1.9
   4-(1-D-Ribitylamino)-5-aminouracil + 3,4-dihydroxy-2-butanone 4-phosphate => 6,7-Dimethyl-8-(1-D-ribityl)lumazine + 2 H2O + phosphate  (cytosol)
   Genes: 596320.3.peg.77

3. riboflavin synthase, EC 2.5.1.9
   2 6,7-Dimethyl-8-(1-D-ribityl)lumazine => 4-(1-D-Ribitylamino)-5-aminouracil + Riboflavin  (cytosol)
   Genes: 596320.3.peg.200

4. flavin reductase (NAD), EC 1.5.1.36, 1.5.1.41
   H+ + NADH + Riboflavin => NAD+ + Reduced riboflavin  (cytosol)
   Genes: g.2606.peg.1173

5. Riboflavin Kinase, EC 2.7.1.26
   ATP + Riboflavin => ADP + FMN + H+  (cytosol)
   Genes: 596320.3.peg.1199

6. FMN Adenylyltransferase, EC 2.7.7.2
   ATP + FMN + H+ => FAD + Diphosphate  (cytosol)
   Genes: 596320.3.peg.1199

7. GTP cyclohydrolase II
   GTP + 3 H2O => 2,5-Diamino-6-hydroxy-4-(5-phosphoribosylamino)-pyrimidine + Formate + 2 H+ + Diphosphate  (cytosol)
   Genes: g.2606.peg.819 or g.2606.peg.69

8. diaminohydroxyphosphoribosylaminopyrimidine deaminase
   2,5-Diamino-6-hydroxy-4-(5-phosphoribosylamino)-pyrimidine + H2O + H+ => 5-Amino-6-(5-phosphoribosylamino)uracil + Ammonium  (cytosol)
   Genes: g.2606.peg.1766 and g.2606.peg.1766

9. 5-amino-6-(5-phosphoribosylamino)uracil reductase, EC 1.1.1.193
   5-Amino-6-(5-phosphoribosylamino)uracil + H+ + NADPH => 5-Amino-6-(5-phosphoribitylamino)uracil + NADP+  (cytosol)
   Genes: 596320.3.peg.901

10. pyrimidine phosphatase, EC 3.1.3.-, 3.1.3.104
   5-Amino-6-(5-phosphoribitylamino)uracil + H2O => 4-(1-D-Ribitylamino)-5-aminouracil + phosphate  (cytosol)
   Genes: unknown gene

11. GTP cyclohydrolase II (25drapp), EC 3.5.4.25
   GTP + 3 H2O => 2,5-Diamino-6-(ribosylamino)-4-(3H)-pyrimidinone 5-phosphate + Formate + 2 H+ + Diphosphate  (cytosol)
   Genes: 596320.3.peg.1109 or 596320.3.peg.152

12. diaminohydroxyphosphoribosylaminopryrimidine deaminase (25drapp), EC 3.5.4.26
   2,5-Diamino-6-(ribosylamino)-4-(3H)-pyrimidinone 5-phosphate + H2O + H+ => 5-Amino-6-(5-phosphoribosylamino)uracil + Ammonium  (cytosol)
   Genes: 596320.3.peg.901

13. GTP diphosphokinase, EC 2.7.6.5
   ATP + GTP => AMP + Guanosine 3-diphosphate 5-triphosphate + H+  (cytosol)
   Genes: g.2606.peg.518 or g.2606.peg.466

Genes: 596320.3.peg.901, 596320.3.peg.152, g.2606.peg.1766, g.2606.peg.1173, 596320.3.peg.1199, g.2606.peg.819, g.2606.peg.69, 596320.3.peg.1109, g.2606.peg.518, g.2606.peg.466, 596320.3.peg.77, 596320.3.peg.200